ethanol degradation I in an organism or community that the file does not name
Subsystem of L_lactis_3A (DriesClose/Validation-PaRMMoSaHN), a genome-scale metabolic model of an organism or community that the file does not name. It holds 19 reactions and 5 genes.

reaction | equation | compartment | EC | gene rule | PMID
rxn00543_c0: Ethanol:NAD+ oxidoreductase | NAD + Ethanol <=> H+ + NADH + Acetaldehyde | cytosol | 1.1.1.1 | EABAIN_11850 | -
rxn00171_c0: acetaldehyde:NAD+ oxidoreductase (CoA-acetylating) | NAD + CoA + Acetaldehyde <=> H+ + NADH + Acetyl-CoA | cytosol | 1.2.1.10 | EABAIN_11850 | -
rxn00763_c0: Glycerol:NAD+ oxidoreductase | NAD + Glycerol <=> H+ + NADH + D-Glyceraldehyde | cytosol | 1.1.1.1 | EABAIN_01540 or EABAIN_01890 or EABAIN_10490 or EABAIN_11850 | -
rxn00869_c0: butanal:NAD+ oxidoreductase (CoA-acylating) | NAD + CoA + Butanal <=> H+ + NADH + Butyryl-CoA | cytosol | 1.2.1.10 | EABAIN_11850 | -
rxn01530_c0: Retinol:NAD+ oxidoreductase | NAD + Retinol <=> H+ + NADH + Retinal | cytosol | 1.1.1.1 | EABAIN_00310 or EABAIN_11850 | -
rxn01710_c0: Propane-1,3-diol:NAD+ 1-oxidoreductase | H+ + NADH + Propanal <=> NAD + Optal | cytosol | 1.1.1.1 | EABAIN_11850 | -
rxn01902_c0: Phenylethylalcohol:NAD+ oxidoreductase | NAD + 2-phenylethanol <=> H+ + NADH + alpha-Tolualdehyde | cytosol | 1.1.1.1 | EABAIN_11850 | -
rxn02996_c0: 4-Hydroxyphenylethanol:NAD+ oxidoreductase | NAD + Tyrosol <=> H+ + NADH + 4-Hydroxyphenylacetaldehyde | cytosol | 1.1.1.1 | EABAIN_11850 | -
rxn03282_c0: rxn03282 | NAD + 5beta-Cholestane-3alpha,7alpha,26-triol <=> H+ + NADH + 3alpha,7alpha-Dihydroxy-5beta-cholestan-26-al | cytosol | 1.1.1.1 | EABAIN_11850 | -
rxn03333_c0: 3,4-Dihydroxyphenylethyleneglycol:NAD+ oxidoreductase | NAD + 3,4-Dihydroxyphenylethyleneglycol <=> H+ + NADH + 3,4-Dihydroxymandelaldehyde | cytosol | 1.1.1.1 | EABAIN_11850 | -
rxn03955_c0: 3-Methylbutanol:NAD(P) oxidoreductase | NAD + Isoamyl alcohol <=> H+ + NADH + 3-Methylbutanal | cytosol | 1.1.1.1 | EABAIN_11850 | -
rxn04726_c0: 1-hydroxymethylnaphthalene:NAD+ oxidoreductase | NAD + 1-Naphthalenemethanol <=> H+ + NADH + 1-Naphthaldehyde | cytosol | 1.1.1.1 | EABAIN_11850 | -
rxn04736_c0: (2-naphthyl)methanol:NAD+ oxidoreductase | NAD + (2-Naphthyl)methanol <=> H+ + NADH + 2-Naphthaldehyde | cytosol | 1.1.1.1 | EABAIN_11850 | -
rxn04908_c0: Trichloroethanol:NAD+ oxidoreductase | H+ + NADH + Chloral hydrate => H2O + NAD + Trichloroethanol | cytosol | 1.1.1.1 | EABAIN_11850 | -
rxn11809_c0: alcophosphamide:NAD+ oxidoreductase | H+ + NADH + Aldophosphamide <=> NAD + Alcophosphamide | cytosol | 1.1.1.1 | EABAIN_11850 | -
rxn11834_c0: 2-phenyl-1,3-propanediol monocarbamate:NAD+ oxidoreductase | NAD + 2-Phenyl-1,3-propanediol monocarbamate <=> H+ + NADH + 3-Carbamoyl-2-phenylpropionaldehyde | cytosol | 1.1.1.1 | EABAIN_11850 | -
rxn11838_c0: 4-hydroxy-5-phenyltetrahydro-1,3-oxazin-2-one:NAD+ oxidoreductase | NAD + 4-Hydroxy-5-phenyltetrahydro-1,3-oxazin-2-one <=> H+ + NADH + 5-Phenyl-1,3-oxazinane-2,4-dione | cytosol | 1.1.1.1 | EABAIN_11850 | -
rxn14054_c0: trans-3-Chloro-2-propene-1-ol:NAD+ oxidoreductase | NAD + trans-3-Chloro-2-propene-1-ol <=> H+ + NADH + 3-Chloroallyl aldehyde | cytosol | 1.1.1.1 | EABAIN_11850 | -
rxn14089_c0: cis-3-Chloro-2-propene-1-ol:NAD+ oxidoreductase | NAD + cis-3-Chloro-2-propene-1-ol <=> H+ + NADH + cis-3-Chloroallyl aldehyde | cytosol | 1.1.1.1 | EABAIN_11850 | -

Genes: EABAIN_11850, EABAIN_01540, EABAIN_01890, EABAIN_10490, EABAIN_00310